Generic genome-scale metabolic model of Homo sapiens (vttresearch/Comp2GPR): Bile Acid Biosynthesis
Organism: Homo sapiens
39 reactions and 21 genes.
The model file names no subsystems; reactions are grouped by the subsystem or pathway that their identifiers have in BiGG, VMH, KEGG or MetaCyc, so a group may be only a fragment of its pathway.

1. Hydroxysteroid (17-Beta) Dehydrogenase 4
   (24R,25R)3alpha,7alpha,24-trihydroxy-5beta-cholestanoyl-CoA + 2 H+ + 2 NADPH + O2 → 3alpha,7alpha-dihydroxy-5beta-cholest-24-enoyl-CoA + 3 H2O + 2 NADP+  (peroxisome)
   Genes: HSD17B4

2. Peroxisomal Thiolase 2, EC 2.7.7.4
   7 3alpha,7alpha-dihydroxy-5beta-cholest-24-enoyl-CoA + 3 CO2 + 8 CoA + 2 H2O → 8 propanoyl-CoA + 7 chenodeoxyglycocholoyl-CoA  (peroxisome)
   Genes: SCP2
   Evidence: PMID 1703300

3. bile acid-CoA: amino acid N-acyltransferase, EC 2.3.1.65
   glycine + chenodeoxyglycocholoyl-CoA → CoA + glycochenodeoxycholate  (peroxisome)
   Genes: BAAT

4. 5-Beta-Cytochrome P450, Family 27, Subfamily A, Polypeptide 1, EC 1.14.15.15
   5beta-cholestane-3alpha,7alpha,26-triol + H+ + NADPH + O2 → 3alpha,7alpha-dihydroxy-5beta-cholestan-26-al + 2 H2O + NADP+  (mitochondria)
   Genes: CYP27A1

5. Cytochrome P450, Family 46, Subfamily A, Polypeptide 1, EC 1.14.14.25
   cholesterol + H+ + NADPH + O2 → 24-hydroxycholesterol + H2O + NADP+  (endoplasmic reticulum)
   Genes: CYP46A1

6. Oxysterol 7-Alpha-Hydroxylase, EC 1.14.15.15
   24-hydroxycholesterol + H+ + NADPH + O2 → cholest-5-ene-3beta,7alpha,24(S)-triol + H2O + NADP+  (endoplasmic reticulum)
   Genes: CYP39A1

7. Oxysterol 7Alpha-Hydroxylase, EC 1.14.14.29
   26-hydroxycholesterol + H+ + NADPH + O2 → cholest-5-ene-3beta,7alpha,27-triol + H2O + NADP+  (endoplasmic reticulum)
   Genes: CYP7B1

8. cytochrome P450 (cholesterol), EC 1.14.14.23
   cholesterol + H+ + NADPH + O2 → 7alpha-hydroxycholesterol + H2O + NADP+  (endoplasmic reticulum)
   Genes: CYP7A1
   Evidence: PMID 1591235, 2106520, 7288293

9. 7alpha-Hydroxycholesterol:NAD+ 3-oxidoreductase, EC 1.1.1.181
   7alpha-hydroxycholesterol + NAD+ → 7alpha-hydroxycholest-4-en-3-one + H+ + NADH  (endoplasmic reticulum)
   Genes: HSD3B7

10. cytochrome P450, EC 1.14.14.139
   7alpha-hydroxycholest-4-en-3-one + H+ + NADPH + O2 → 7alpha,12alpha-dihydroxycholest-4-en-3-one + H2O + NADP+  (endoplasmic reticulum)
   Genes: CYP8B1
   Evidence: PMID 1591235, 6806291

11. cytochrome P450 (7alpha-hydroxycholest-4-en-3-one), EC 1.14.14.139
   7alpha-hydroxycholest-4-en-3-one + H+ + NADH + O2 → 7alpha,12alpha-dihydroxycholest-4-en-3-one + H2O + NAD+  (endoplasmic reticulum)
   Genes: CYP8B1

12. Cholest-5-ene-3beta,7alpha-diol:NAD+ 3-oxidoreductase, EC 1.1.1.181
   7alpha-hydroxycholesterol + NADP+ → 7alpha-hydroxycholest-4-en-3-one + H+ + NADPH  (endoplasmic reticulum)
   Genes: HSD3B7
   Evidence: PMID 12679481

13. 7alpha-Hydroxy-5beta-cholestan-3-one:NADP+ delta4-oxidoreductase, EC 1.3.1.3, 1.3.99.6
   7alpha,12alpha-dihydroxycholest-4-en-3-one + H+ + NADPH → 7alpha,12alpha-dihydroxy-5beta-cholestan-3-one + NADP+  (cytosol)
   Genes: AKR1D1
   Evidence: PMID 7508385

14. aldo-keto reductase, EC 1.1.1.50
   7alpha,12alpha-dihydroxy-5beta-cholestan-3-one + H+ + NADH → 5beta-cholestan-3alpha,7alpha,12alpha-triol + NAD+  (cytosol)
   Genes: AKR1C4
   Evidence: PMID 1591235, 3459552

15. cytochrome P450 (5beta-cholestan-3alpha,7alpha,12alpha-triol), EC 1.14.15.15
   5beta-cholestan-3alpha,7alpha,12alpha-triol + H+ + NADPH + O2 → 5beta-cholestane-3alpha,7alpha,12alpha,26-tetrol + H2O + NADP+  (mitochondria)
   Genes: CYP27A1
   Evidence: PMID 1708392, 2019602, 9660774

16. cytochrome P450 (5beta-cholestane-3alpha,7alpha,12alpha,26-tetrol), EC 1.14.15.15
   5beta-cholestane-3alpha,7alpha,12alpha,26-tetrol + NAD+ → 3alpha,7alpha,12alpha-trihydroxy-5beta-cholestan-26-al + H+ + NADH  (mitochondria)
   Genes: CYP27A1

17. cytochrome P450 (3alpha,7alpha,12alpha-trihydroxy-5beta-cholestan-26-al), EC 1.14.15.15
   3alpha,7alpha,12alpha-trihydroxy-5beta-cholestan-26-al + NADH + O2 → 3alpha,7alpha,12alpha-trihydroxy-5beta-cholestanate + H2O + NAD+  (mitochondria)
   Genes: CYP27A1

18. 3alpha,7alpha-Dihydroxy-5beta-cholestanate:CoA ligase (AMP-forming), EC 6.2.1.7
   3alpha,7alpha,12alpha-trihydroxy-5beta-cholestanate [cytosol] ⇌ 3alpha,7alpha,12alpha-trihydroxy-5beta-cholestanate [mitochondria]
   Genes: SLC27A5 or SLC27A2
   Evidence: PMID 12543708

19. cytochrome P450 (3alpha,7alpha,12alpha-trihydroxy-5beta-cholestan-26-al), EC 1.14.15.15
   3alpha,7alpha,12alpha-trihydroxy-5beta-cholestan-26-al + NADPH + O2 → 3alpha,7alpha,12alpha-trihydroxy-5beta-cholestanate + H2O + NADP+  (mitochondria)
   Genes: CYP27A1
   Evidence: PMID 1708392, 9660774

20. 3alpha,7alpha,12alpha-trihydroxy-5beta-cholestanoate:CoA ligase (AMP-forming), EC 6.2.1.7
   3alpha,7alpha,12alpha-trihydroxy-5beta-cholestanate + ATP + CoA → 25(R)THCA-CoA + AMP + PPi  (endoplasmic reticulum)
   Genes: SLC27A5 or SLC27A2
   Evidence: PMID 10198260, 3183523, 8301225

21. alpha-methylacyl-CoA racemase, EC 5.1.99.4
   25(R)THCA-CoA → 25(S)THCA-CoA  (endoplasmic reticulum)
   Genes: AMACR

22. 3alpha,7alpha,12alpha-trihydroxy-5beta-cholestanoate:CoA ligase (AMP-forming), EC 6.2.1.7
   3alpha,7alpha,12alpha-trihydroxy-5beta-cholestanate + ATP + CoA → 25(R)THCA-CoA + AMP + PPi  (peroxisome)
   Genes: SLC27A5 or SLC27A2

23. 3alpha,7alpha,12alpha-trihydroxy-5beta-cholestan-26-oyl-CoA 25-epimerase, EC 5.1.99.4
   25(R)THCA-CoA → 25(S)THCA-CoA  (peroxisome)
   Genes: AMACR
   Evidence: PMID 11864182, 11060344, 10709654, 11060344, 11060344

24. acyl-CoA oxidase (25(S)THCA-CoA), EC 1.3.3.6, 1.17.99.-
   25(S)THCA-CoA + FADH2 + O2 → 3alpha,7alpha,12alpha-trihydroxy-5beta-cholest-24-enoyl-CoA + FAD + 2 H2O  (peroxisome)
   Genes: ACOX3 or ACOX1
   Evidence: PMID 11356170, 8943006

25. 3alpha,7alpha,12alpha-trihydroxy-5beta-cholestanoate:CoA ligase (AMP-forming), EC 6.2.1.7
   3alpha,7alpha,12alpha-trihydroxy-5beta-cholestanate + ATP + CoA → 25(R)THCA-CoA + AMP + PPi  (cytosol)
   Genes: SLC27A5 or SLC27A2
   Evidence: PMID 10479480, 10749848, 11980911

26. propanoyl-CoA C-acyltransferase, EC 2.3.1.176, 2.3.1.16
   3alpha,7alpha,12alpha-trihydroxy-5beta-24-oxocholestanoyl-CoA + CoA → choloyl-CoA + propanoyl-CoA  (peroxisome)
   Genes: (ACAA1 and HADHA) or SCP2 or MYO5B
   Evidence: PMID 1121274, 11356164, 6378901

27. bile acid-CoA: amino acid N-acyltransferase, EC 2.3.1.65
   choloyl-CoA + glycine → CoA + glycocholate  (peroxisome)
   Genes: BAAT

28. Choloyl-CoA:glycine N-choloyltransferase, EC 2.3.1.65
   choloyl-CoA + taurine → CoA + taurocholate  (peroxisome)
   Genes: BAAT
   Evidence: PMID 10884298, 12239217, 12543708, 15026425, 3741411, 6884990

29. 7alpha-Hydroxy-5beta-cholestan-3-one:NADP+ delta4-oxidoreductase, EC 1.3.1.3, 1.3.99.6
   7alpha-hydroxycholest-4-en-3-one + H+ + NADPH → 7alpha-hydroxy-5beta-cholestan-3-one + NADP+  (cytosol)
   Genes: AKR1D1
   Evidence: PMID 7508385

30. 3alpha,7alpha-Dihydroxy-5beta-cholestane:NAD+ oxidoreductase (B-specific), EC 1.1.1.50
   7alpha-hydroxy-5beta-cholestan-3-one + H+ + NADH → 5beta-cholestane-3alpha,7alpha-diol + NAD+  (cytosol)
   Genes: AKR1C4
   Evidence: PMID 1554355, 1591235, 3459552

31. 3alpha,7alpha-dihydroxy-5beta-cholestanate:CoA ligase (AMP-forming), EC 6.2.1.28, 6.2.1.7
   3alpha,7alpha-dihydroxy-5beta-cholestanate + ATP + CoA → 25(R)DHCA-CoA + AMP + PPi  (endoplasmic reticulum)
   Genes: SLC27A5 or SLC27A2
   Evidence: PMID 10198260, 12543708, 3183523

32. alpha-methylacyl-CoA racemase (reductase), EC 5.1.99.4
   25(R)DHCA-CoA + 0.5 O2 → 3alpha,7alpha-dihydroxy-5beta-cholest-24-enoyl-CoA + H2O  (endoplasmic reticulum)
   Genes: AMACR

33. 3alpha,7alpha-dihydroxy-5beta-cholestanate:CoA ligase (AMP-forming), EC 6.2.1.28, 6.2.1.7
   3alpha,7alpha-dihydroxy-5beta-cholestanate + ATP + CoA → 25(R)DHCA-CoA + AMP + PPi  (peroxisome)
   Genes: SLC27A5 or SLC27A2
   Evidence: PMID 10198260, 12543708, 3183523

34. alpha-methylacyl-CoA racemase (reductase), EC 5.1.99.4
   25(R)DHCA-CoA + 0.5 O2 → 3alpha,7alpha-dihydroxy-5beta-cholest-24-enoyl-CoA + H2O  (peroxisome)
   Genes: AMACR

35. propionyl-CoA C2-trimethyltridecanoyltransferase, EC 2.3.1.176
   25(R)DHCA-CoA + CoA + O2 → chenodeoxycholoyl-CoA + H2O + propanoyl-CoA  (peroxisome)
   Genes: SCP2
   Evidence: PMID 10706581

36. bile acid-CoA: amino acid N-acyltransferase, EC 2.3.1.65
   chenodeoxycholoyl-CoA + glycine → CoA + glycochenodeoxycholate  (peroxisome)
   Genes: BAAT

37. 3alpha,7alpha-dihydroxy-5beta-cholanoyl-CoA:taurine N-choloyltransferase, EC 2.3.1.65
   chenodeoxycholoyl-CoA + taurine → CoA + taurochenodeoxycholate  (peroxisome)
   Genes: BAAT
   Evidence: PMID 12810727, 6884990

38. cholesterol 25-hydroxylase (cholesterol), EC 1.14.99.38
   cholesterol + H+ + NADPH + O2 → 25-hydroxycholesterol + H2O + NADP+  (endoplasmic reticulum)
   Genes: CH25H
   Evidence: PMID 9852097

39. cytochrome P450 (25-hydroxycholesterol), EC 1.14.14.29
   25-hydroxycholesterol + H+ + NADPH + O2 → cholest-5-ene-3beta,7alpha,25-triol + H2O + NADP+  (endoplasmic reticulum)
   Genes: CYP7B1
   Evidence: PMID 10588945